# Folate biosynthesis - Halobacterium sp. BOL4-2
KEGG pathway habo00790
Organism: Halobacterium sp. BOL4-2 (Prokaryotes > Archaea > Methanobacteriota > Halobacterium)
Projected from a reference pathway through KEGG orthologs, so not all of it need apply to this organism.
Only part of this genome's gene assignments is listed here.
Class: Metabolism > Metabolism of cofactors and vitamins

Molybdenum cofactor biosynthesis, GTP => molybdenum cofactor (module M00880, complete in this genome):
Step 1: GTP => (8S)-3',8-Cyclo-7,8-dihydroguanosine 5'-triphosphate. GTP + S-Adenosyl-L-methionine + Reduced acceptor <=> (8S)-3',8-Cyclo-7,8-dihydroguanosine 5'-triphosphate + 5'-Deoxyadenosine + L-Methionine + Acceptor (R09394, EC 4.1.99.22). Catalysed by GTP 3',8-cyclase: moaA (JRZ79_00285).
Step 2: (8S)-3',8-Cyclo-7,8-dihydroguanosine 5'-triphosphate => Precursor Z. (8S)-3',8-Cyclo-7,8-dihydroguanosine 5'-triphosphate + H2O <=> Precursor Z + Diphosphate (R11372, EC 4.6.1.17). Catalysed by cyclic pyranopterin monophosphate synthase: moaC (JRZ79_04970).
Step 3: Precursor Z => Molybdopterin. Precursor Z + 2 Thiocarboxy-[sulfur-carrier protein] <=> Molybdopterin + 2 Sulfur-carrier protein (R09395, EC 2.8.1.12). Catalysed by molybdopterin synthase catalytic subunit: JRZ79_00275.
Step 4: Molybdopterin => Adenylated molybdopterin. ATP + Molybdopterin <=> Diphosphate + Adenylated molybdopterin (R09726, EC 2.7.7.75). Catalysed by molybdopterin adenylyltransferase: JRZ79_07085.
Step 5: Adenylated molybdopterin => Molybdoenzyme molybdenum cofactor. Adenylated molybdopterin + Molybdate <=> Molybdoenzyme molybdenum cofactor + AMP + H2O (R09735, EC 2.10.1.1). Catalysed by molybdopterin molybdotransferase: JRZ79_00290, JRZ79_00295.

Further reactions:
  7,8-Dihydroneopterin 3'-triphosphate => 7,8-Dihydroneopterin. 7,8-Dihydroneopterin 3'-triphosphate + 3 H2O <=> 7,8-Dihydroneopterin + 3 Orthophosphate (R04620, EC 3.1.3.1). Catalysed by alkaline phosphatase: JRZ79_12165.
  7,8-Dihydroneopterin => 6-(Hydroxymethyl)-7,8-dihydropterin. 7,8-Dihydroneopterin <=> Glycolaldehyde + 6-(Hydroxymethyl)-7,8-dihydropterin (R03504, EC 4.1.2.25). Catalysed by dihydroneopterin aldolase: JRZ79_00455.
  6-(Hydroxymethyl)-7,8-dihydropterin => 6-Hydroxymethyl-7,8-dihydropterin diphosphate. ATP + 6-(Hydroxymethyl)-7,8-dihydropterin <=> AMP + 6-Hydroxymethyl-7,8-dihydropterin diphosphate (R03503, EC 2.7.6.3). Catalysed by 2-amino-4-hydroxy-6-hydroxymethyldihydropteridine diphosphokinase: JRZ79_05235.
  6-(Hydroxymethyl)-7,8-dihydropterin => Dihydropteroate. 6-(Hydroxymethyl)-7,8-dihydropterin + 4-Aminobenzoate <=> Dihydropteroate + H2O (R03066, EC 2.5.1.15). Catalysed by dihydropteroate synthase: JRZ79_05240; dihydrofolate synthase / dihydropteroate synthase: folP (JRZ79_01520).
  6-Hydroxymethyl-7,8-dihydropterin diphosphate => Dihydropteroate. 6-Hydroxymethyl-7,8-dihydropterin diphosphate + 4-Aminobenzoate <=> Diphosphate + Dihydropteroate (R03067, EC 2.5.1.15). Catalysed by dihydropteroate synthase: JRZ79_05240; dihydrofolate synthase / dihydropteroate synthase: folP.
  Dihydropteroate => Dihydrofolate. ATP + Dihydropteroate + L-Glutamate <=> ADP + Orthophosphate + Dihydrofolate (R02237, EC 6.3.2.12). Catalysed by dihydrofolate synthase / dihydropteroate synthase: folP.
  7,8-Dihydroneopterin 3'-triphosphate => 6-Carboxy-5,6,7,8-tetrahydropterin. 7,8-Dihydroneopterin 3'-triphosphate + H2O <=> 6-Carboxy-5,6,7,8-tetrahydropterin + Acetaldehyde + Triphosphate (R09959, EC 4.1.2.50). Catalysed by 6-pyruvoyltetrahydropterin/6-carboxytetrahydropterin synthase: JRZ79_03940, JRZ79_12185.
  6-Carboxy-5,6,7,8-tetrahydropterin => 7-Carboxy-7-carbaguanine. 6-Carboxy-5,6,7,8-tetrahydropterin <=> 7-Carboxy-7-carbaguanine + Ammonia (R10002, EC 4.3.99.3). Catalysed by 7-carboxy-7-deazaguanine synthase: JRZ79_12180.
  7-Carboxy-7-carbaguanine => 7-Cyano-7-carbaguanine. 2 ATP + Ammonia + 7-Carboxy-7-carbaguanine <=> 2 AMP + 2 Diphosphate + 7-Cyano-7-carbaguanine (R09978, EC 6.3.4.20). Catalysed by 7-cyano-7-deazaguanine synthase: queC (JRZ79_12175).
  7,8-Dihydroneopterin 3'-triphosphate => 6-Pyruvoyltetrahydropterin. 7,8-Dihydroneopterin 3'-triphosphate <=> 6-Pyruvoyltetrahydropterin + Triphosphate (R04286, EC 4.2.3.12). Catalysed by 6-pyruvoyltetrahydropterin/6-carboxytetrahydropterin synthase: JRZ79_03940, JRZ79_12185.
  GTP => 7,8-Dihydroneopterin 2',3'-cyclic phosphate. GTP + H2O <=> 7,8-Dihydroneopterin 2',3'-cyclic phosphate + Formate + Diphosphate (R10348, EC 3.5.4.39). Catalysed by GTP cyclohydrolase IV: mptA (JRZ79_07390).
  4a-Hydroxytetrahydrobiopterin => Dihydrobiopterin. 4a-Hydroxytetrahydrobiopterin <=> Dihydrobiopterin + H2O (R04734, EC 4.2.1.96). Catalysed by 4a-hydroxytetrahydrobiopterin dehydratase: JRZ79_06900.
  Molybdoenzyme molybdenum cofactor => Guanylyl molybdenum cofactor. Molybdoenzyme molybdenum cofactor + GTP <=> Guanylyl molybdenum cofactor + Diphosphate (R11581, EC 2.7.7.77). Catalysed by molybdenum cofactor guanylyltransferase: JRZ79_03165.

Modules complete in this genome:
  Molybdenum cofactor biosynthesis, GTP => molybdenum cofactor (M00880)
